Vitamin B2 metabolism in Streptococcus pneumoniae 2061617
Subsystem of AGORA2 Streptococcus pneumoniae 2061617, a genome-scale metabolic model of Streptococcus pneumoniae 2061617, version 2.01. It holds 11 reactions and 10 genes.

1. 3,4-Dihydroxy-2-butanone-4-phosphate synthase (DB4PS), EC 4.1.99.12
   D-ribulose 5-phosphate(2-) → 3,4-dihydroxy-2-butanone 4-phosphate + Formate + proton  (cytosol)
   Genes: 914130.3.218_6.peg

2. riboflavin synthase (RBFSa), EC 2.5.1.9
   4-(1-D-Ribitylamino)-5-aminouracil + 3,4-dihydroxy-2-butanone 4-phosphate → 6,7-Dimethyl-8-(1-D-ribityl)lumazine + 2 Water + hydrogenphosphate  (cytosol)
   Genes: 914130.3.217_8.peg

3. riboflavin synthase (RBFSb), EC 2.5.1.9
   2 6,7-Dimethyl-8-(1-D-ribityl)lumazine → 4-(1-D-Ribitylamino)-5-aminouracil + Riboflavin  (cytosol)
   Genes: 914130.3."219_10.peg or 914130.3.220_10".peg

4. Riboflavin Kinase (RBFK), EC 2.7.1.26
   ATP + Riboflavin → ADP + FMN + proton  (cytosol)
   Genes: 914130.3.1117_19_17.peg

5. FMN Adenylyltransferase (FMNAT), EC 2.7.7.2
   ATP + FMN + proton → Flavin adenine dinucleotide oxidized + Diphosphate  (cytosol)
   Genes: 914130.3.1117_19_17.peg

6. diaminohydroxyphosphoribosylaminopryrimidine deaminase (25drapp) (DHPPDA2), EC 3.5.4.26
   2,5-Diamino-6-(ribosylamino)-4-(3H)-pyrimidinone 5-phosphate + Water + proton → 5-Amino-6-(5-phosphoribosylamino)uracil + Ammonium  (cytosol)
   Genes: 914130.3.221_2_5.peg

7. 5-amino-6-(5-phosphoribosylamino)uracil reductase (APRAUR), EC 1.1.1.193
   5-Amino-6-(5-phosphoribosylamino)uracil + proton + Nicotinamide adenine dinucleotide phosphate - reduced → 5-Amino-6-(5-phosphoribitylamino)uracil + Nicotinamide adenine dinucleotide phosphate  (cytosol)
   Genes: 914130.3.221_2_5.peg

8. Ferroxidase (FERO), EC 1.16.3.1
   4 Fe2+ + 4 proton + O2 → 4 Fe3+ + 2 Water  (cytosol)
   Genes: AMCSP02_RS10335

9. GTP cyclohydrolase II (GTPCII), EC 3.5.4.25
   GTP + 3 Water → 2,5-Diamino-6-hydroxy-4-(5-phosphoribosylamino)-pyrimidine + Formate + 2 proton + Diphosphate  (cytosol)
   Genes: 914130.3.218_6.peg

10. diaminohydroxyphosphoribosylaminopyrimidine deaminase (DHPPDA), EC 3.5.4.26
   2,5-Diamino-6-hydroxy-4-(5-phosphoribosylamino)-pyrimidine + Water + proton → 5-Amino-6-(5-phosphoribosylamino)uracil + Ammonium  (cytosol)
   Genes: AMCSP02_RS04360 and AMCSP02_RS04360

11. GTP diphosphokinase (GTPDPK), EC 2.7.6.5
   ATP + GTP → AMP + Guanosine 3-diphosphate 5-triphosphate + proton  (cytosol)
   Genes: AMCSP02_RS10600 or AMCSP02_RS08530